Glyoxylate and dicarboxylate metabolism in Clostridium tertium (metagenomic species pangenome msp_1046)
Subsystem of Gut microbiome atlas model msp_1046, a genome-scale metabolic model of Clostridium tertium (metagenomic species pangenome msp_1046). It holds 7 reactions.
The model file names no subsystems; reactions are grouped by the subsystem or pathway that their identifiers have in BiGG, VMH, KEGG or MetaCyc, so a group may be only a fragment of its pathway.

1. 4-Hydroxy-2-oxoglutarate glyoxylate-lyase, EC 4.1.3.16, 4.1.1.3, 4.1.2.14
   4-Hydroxy-2-oxoglutarate → Pyruvate + Glyoxalate  (cytosol)

2. Glycolate:NAD+ oxidoreductase, EC 1.1.1.26, 1.1.1.29
   NADH + Glyoxalate + H+ → NAD + Glycolate  (cytosol)

3. (S)-2-Hydroxy-acid:oxygen 2-oxidoreductase, EC 1.1.3.15
   O2 + Glycolate → H2O2 + Glyoxalate  (cytosol)

4. Formate:NAD+ oxidoreductase, EC 1.2.1.2
   NAD + Formate → NADH + CO2  (cytosol)

5. glycine synthase, EC 2.1.2.10
   NAD + Glycine + Tetrahydrofolate ⇌ NADH + CO2 + NH3 + 5-10-Methylenetetrahydrofolate  (cytosol)

6. 2-Phosphoglycolate phosphohydrolase, EC 3.1.3.18
   H2O + 2-Phosphoglycolate → Phosphate + H+ + Glycolate  (cytosol)

7. L-Glutamate:ferredoxin oxidoreductase (transaminating), EC 1.4.7.1
   2-Oxoglutarate + L-Glutamine + 2 H+ + 2 Reducedferredoxin → 2 L-Glutamate + 2 Oxidizedferredoxin  (cytosol)